Carbon fixation pathways in prokaryotes in Escherichia coli O26:H11 (strain 11368 / EHEC)
Subsystem of Path2Models BMID000000141297, a genome-scale metabolic model of Escherichia coli O26:H11 (strain 11368 / EHEC). It holds 30 reactions and 79 genes.
The model assigns no subsystems; reactions are grouped by the KEGG pathway of their KEGG reaction, so a group may be only a fragment of its pathway. Arrows are two-way because the pipeline did not curate directions.

- ADP + phosphate + succinyl-CoA(5-) <-> CoA + succinate(2-) + ATP in the intracellular. Succinate:CoA ligase (ADP-forming) (EC 6.2.1.4, 6.2.1.5), encoded by ECO26_0788 or ECO26_0789.
- H(+) + succinate(2-) + FAD <-> H(+) + FADH2 + fumarate(2-) in the intracellular. Succinate:(acceptor) oxidoreductase (EC 1.3.5.1, 1.3.99.1), encoded by ECO26_0782 or ECO26_0783 or ECO26_0784 or ECO26_0785 or ECO26_5320 or ECO26_5321 or ECO26_5322 or ECO26_5323.
- H2O + fumarate(2-) <-> (S)-malate in the intracellular. (S)-malate hydro-lyase (fumarate-forming) (EC 4.2.1.2), encoded by ECO26_2339 or ECO26_2340 or ECO26_5234 or MetaCyc_GCY7_2402_MONOMER.
- H(+) + NADH(2-) + oxaloacetate <-> NAD(+) + (S)-malate in the intracellular. (S)-malate:NAD+ oxidoreductase (EC 1.1.1.299, 1.1.1.37, 1.1.1.38), encoded by ECO26_4335.
- succinyl-CoA(5-) + (S)-malate <-> (S)-malyl-CoA + succinate(2-) in the intracellular. succinyl-CoA:malate CoA-transferase (EC 2.8.3.-), encoded by ECO26_0788 or ECO26_0789.
- acetyl-CoA(4-) + glyoxylate <-> (S)-malyl-CoA in the intracellular. (3S)-3-carboxy-3-hydroxypropanoyl-CoA glyoxylate-lyase (acetyl-CoA-forming) (EC 4.1.3.24), no gene assigned.
- H(+) + NADH(2-) + acetoacetyl-CoA(4-) <-> (S)-3-hydroxybutanoyl-CoA(4-) + NAD(+) in the intracellular. (S)-3-Hydroxybutanoyl-CoA:NAD+ oxidoreductase (EC 1.1.1.157, 1.1.1.211, 1.1.1.35), encoded by ECO26_3328 or ECO26_4741 or ECO26_1999.
- H2O + crotonoyl-CoA(4-) <-> (S)-3-hydroxybutanoyl-CoA(4-) in the intracellular. (S)-3-Hydroxybutanoyl-CoA hydro-lyase (EC 4.2.1.-, 4.2.1.116, 4.2.1.17, 4.2.1.55), encoded by ECO26_1997 or ECO26_3328 or ECO26_4741 or MetaCyc_GCY7_2048_MONOMER or MetaCyc_GCY7_2055_MONOMER.
- H(+) + NADH(2-) + (6R)-5,10-methylenetetrahydrofolate <-> 5-methyltetrahydrofolate(2-) + NAD(+) in the intracellular. 5-methyltetrahydrofolate:NAD+ oxidoreductase (EC 1.5.1.20), encoded by ECO26_4643 or MetaCyc_GCY7_4791_MONOMER.
- H2O + cis-aconitate(3-) <-> isocitrate(3-) in the intracellular. isocitrate hydro-lyase (cis-aconitate-forming) (EC 4.2.1.3), encoded by ECO26_0120 or ECO26_0825 or ECO26_1842.
- CO(2) + 2-oxoglutarate + NADPH <-> NADP(+) + isocitrate(3-) in the intracellular. Isocitrate:NADP+ oxidoreductase (decarboxylating) (EC 1.1.1.42), encoded by ECO26_1670.
- H(+) + 3-oxopropanoate + NADPH <-> NADP(+) + 3-hydroxypropanoate in the intracellular. 3-hydroxypropionate:NADP+ oxidoreductase (EC 1.1.1.-, 1.1.1.298), encoded by ECO26_2150 or ECO26_1246.
- diphosphate(3-) + 3-hydroxypropanoyl-CoA(4-) + AMP <-> CoA + ATP + 3-hydroxypropanoate in the intracellular. 3-hydroxypropionate:CoA ligase (AMP-forming) (EC 6.2.1.36), encoded by MetaCyc_GCY7_382_MONOMER.
- (6R)-5,10-methylenetetrahydrofolate + NADP(+) <-> (6R)-5,10-methenyltetrahydrofolate + NADPH in the intracellular. 5,10-methylenetetrahydrofolate:NADP+ oxidoreductase (EC 1.5.1.5), encoded by ECO26_0562 or MetaCyc_GCY7_574_MONOMER.
- H2O + (6R)-5,10-methenyltetrahydrofolate <-> H(+) + 10-formyltetrahydrofolate(2-) in the intracellular. 5,10-Methenyltetrahydrofolate 5-hydrolase (decyclizing) (EC 3.5.4.9, 6.3.4.3), encoded by ECO26_0562 or MetaCyc_GCY7_574_MONOMER.
- ATP + formate + (6S)-5,6,7,8-tetrahydrofolate <-> 10-formyltetrahydrofolate(2-) + ADP + phosphate in the intracellular. Formate:tetrahydrofolate ligase (ADP-forming) (EC 3.5.4.9, 6.3.4.3), encoded by ECO26_2687 or ECO26_3547 or ECO26_5115.
- formate + NADP(+) <-> CO(2) + NADPH in the intracellular. formate:NADP+ oxidoreductase (EC 1.2.1.2, 1.2.1.43), encoded by ECO26_2072 or ECO26_2073 or ECO26_2074 or ECO26_4692 or ECO26_4693 or ECO26_4694 or ECO26_5197.
- H(+) + oxaloacetate + phosphate <-> CO(2) + H2O + phosphoenolpyruvate in the intracellular. phosphate:oxaloacetate carboxy-lyase (adding phosphate;phosphoenolpyruvate-forming) (EC 4.1.1.31), encoded by ECO26_5073 or ECO26_4491.
- H(+) + CO(2) + reduced ferredoxin + acetyl-CoA(4-) <-> CoA + oxidized ferredoxin + pyruvate in the intracellular. pyruvate:ferredoxin 2-oxidoreductase (CoA-acetylating) (EC 1.2.7.-, 1.2.7.1), encoded by ECO26_0116 or ECO26_0117 or ECO26_0118 or ECO26_0950 or ECO26_1029 or ECO26_4219 or ECO26_5068 or ECO26_1981.
- 2 H(+) + CO(2) + 2 reduced ferredoxin + succinyl-CoA(5-) <-> CoA + 2 oxidized ferredoxin + 2-oxoglutarate in the intracellular. 2-oxoglutarate:ferredoxin oxidoreductase (decarboxylating) (EC 1.2.7.3), encoded by ECO26_0118 or ECO26_0786 or ECO26_0787.
- H2O + pyruvate + ATP <-> 2 H(+) + AMP + phosphoenolpyruvate + phosphate in the intracellular. ATP:pyruvate,water phosphotransferase (EC 2.7.9.2), encoded by ECO26_2431 or ECO26_2404 or ECO26_2692 or MetaCyc_GCY7_2498_MONOMER.
- H2O + cis-aconitate(3-) <-> citrate in the intracellular. citrate hydro-lyase (cis-aconitate-forming) (EC 4.2.1.3, 4.2.1.4), encoded by ECO26_0120 or ECO26_0825 or ECO26_1842 or MetaCyc_GCY7_121_MONOMER or MetaCyc_GCY7_1895_MONOMER.
- CoA + citrate + ATP <-> acetyl-CoA(4-) + oxaloacetate + ADP + phosphate in the intracellular. acetyl-CoA:oxaloacetate C-acetyltransferase [(pro-S)-carboxymethyl-forming, ADP-phosphorylating] (EC 2.3.3.8, 4.1.3.6), encoded by ECO26_0781 or ECO26_0690 or ECO26_0691 or ECO26_0692.
- diphosphate(3-) + AMP + acetyl-CoA(4-) <-> CoA + acetate + ATP in the intracellular. Acetate:CoA ligase (AMP-forming) (EC 6.2.1.1), encoded by ECO26_5187 or MetaCyc_GCY7_5373_MONOMER.
- acetyl phosphate(2-) + ADP <-> acetate + ATP in the intracellular. ATP:acetate phosphotransferase (EC 2.7.2.1, 2.7.2.15), encoded by ECO26_3284 or MetaCyc_GCY7_3373_MONOMER or MetaCyc_GCY7_4354_MONOMER.
- CoA + acetoacetyl-CoA(4-) <-> 2 acetyl-CoA(4-) in the intracellular. Acetyl-CoA:acetyl-CoA C-acetyltransferase (EC 2.3.1.16, 2.3.1.9), encoded by ECO26_3917.
- CoA + acetyl phosphate(2-) <-> acetyl-CoA(4-) + phosphate in the intracellular. acetyl-CoA:phosphate acetyltransferase (EC 2.3.1.8), encoded by ECO26_3285 or ECO26_3501 or MetaCyc_GCY7_3374_MONOMER or MetaCyc_GCY7_3597_MONOMER.
- H(+) + malonyl-CoA(5-) + ADP + phosphate <-> acetyl-CoA(4-) + ATP + bicarbonate in the intracellular. Acetyl-CoA:carbon-dioxide ligase (ADP-forming) (EC 6.4.1.2), encoded by ECO26_0187 or ECO26_3304 or ECO26_4353 or ECO26_4354.
- succinyl-CoA(5-) <-> (R)-methylmalonyl-CoA(5-) in the intracellular. (R)-Methylmalonyl-CoA CoA-carbonylmutase (EC 5.4.99.2), encoded by ECO26_4004.
- H2O + acryloyl-CoA(4-) <-> 3-hydroxypropanoyl-CoA(4-) in the intracellular. 3-Hydroxypropionyl-CoA hydro-lyase (EC 4.2.1.116, 4.2.1.17), encoded by ECO26_1997 or ECO26_3328 or ECO26_4741 or MetaCyc_GCY7_382_MONOMER.